BiGGr 562_13754: Threonine and Lysine Metabolism
Organism: Escherichia coli (genome 562.13754)
19 reactions and 25 genes.
The model file names no subsystems; reactions are grouped by the subsystem or pathway that their identifiers have in BiGG, VMH, KEGG or MetaCyc, so a group may be only a fragment of its pathway.

1. succinyl-diaminopimelate desuccinylase (SDPDS), EC 3.5.1.18
   H2O + N-(3-carboxylatopropionyl)-LL-2,6-diaminopimelate(2-) => (2S,6S)-2,6-diaminopimelic acid dizwitterion + succinate(2-)  (cytosol)
   Genes: FLPILCDE_02874

2. diaminopimelate epimerase (DAPE), EC 5.1.1.7
   (2S,6S)-2,6-diaminopimelic acid dizwitterion <=> meso-2,6-diaminopimelic acid dizwitterion  (cytosol)
   Genes: FLPILCDE_04215

3. diaminopimelate decarboxylase (DAPDC), EC 4.1.1.20
   meso-2,6-diaminopimelic acid dizwitterion + hydron => CO2 + L-lysinium(1+)  (cytosol)
   Genes: FLPILCDE_03215

4. lysine 2,3-aminomutase (LYSAM), EC 5.4.3.2
   L-lysinium(1+) <=> (3S)-3,6-diammoniohexanoate  (cytosol)
   Genes: FLPILCDE_00146

5. lysine decarboxylase (LYSDC), EC 4.1.1.18
   hydron + L-lysinium(1+) => cadaverine(2+) + CO2  (cytosol)
   Genes: FLPILCDE_00539 or FLPILCDE_00131

6. homoserine kinase (HSK), EC 2.7.1.39
   ATP(4-) + L-homoserine => ADP(3-) + hydron + O-phosphonato-L-homoserine(2-)  (cytosol)
   Genes: FLPILCDE_00360

7. aspartate kinase (ASPK), EC 2.7.2.4
   L-aspartate(1-) + ATP(4-) <=> 4-phosphonato-L-aspartic acid(2-) + ADP(3-)  (cytosol)
   Genes: FLPILCDE_00359 or FLPILCDE_04345 or FLPILCDE_00014

8. aspartate-semialdehyde dehydrogenase (ASAD), EC 1.2.1.11
   L-aspartic acid 4-semialdehyde + NADP(3-) + phosphate <=> 4-phosphonato-L-aspartic acid(2-) + hydron + NADPH(4-)  (cytosol)
   Genes: FLPILCDE_03831

9. dihydrodipicolinate reductase (NADPH) (DHDPRy), EC 1.3.1.26
   (S)-2,3-dihydrodipicolinate(2-) + hydron + NADPH(4-) => NADP(3-) + (S)-2,3,4,5-tetrahydrodipicolinate(2-)  (cytosol)
   Genes: FLPILCDE_00387

10. homoserine dehydrogenase (NADPH) (HSDy), EC 1.1.1.3
   L-homoserine + NADP(3-) <=> L-aspartic acid 4-semialdehyde + hydron + NADPH(4-)  (cytosol)
   Genes: FLPILCDE_04345 or FLPILCDE_00359

11. dihydrodipicolinate synthase (DHDPS)
   L-aspartic acid 4-semialdehyde + pyruvate => (S)-2,3-dihydrodipicolinate(2-) + 2 H2O + hydron  (cytosol)
   Genes: FLPILCDE_02882

12. L-allo-threonine dehydrogenase (ATHRDHr), EC 1.1.1.381
   L-allothreonine zwitterion + NADP(3-) <=> L-2-amino-3-oxobutanoic acid + hydron + NADPH(4-)  (cytosol)
   Genes: FLPILCDE_01963

13. L-2-amino-3-oxobutanoate decarboxylation (spontaneous) (AOBUTDs), EC 1.1.1.381
   L-2-amino-3-oxobutanoic acid + hydron => ammonioacetone + CO2  (cytosol)
   Genes: none (spontaneous)

14. aminopropanol dehydrogenase reversible (APPLDHr), EC 1.1.1.75, 2.3.1.37
   ammonioacetone + hydron + NADH(2-) <=> (2R)-2-hydroxypropylammonium + NAD(1-)  (cytosol)
   Genes: FLPILCDE_04350

15. tetrahydrodipicolinate succinylase (THDPS), EC 2.3.1.117
   H2O + succinyl-CoA(5-) + (S)-2,3,4,5-tetrahydrodipicolinate(2-) => coenzyme A(4-) + L-2-succinylamino-6-oxoheptanedioate(3-)  (cytosol)
   Genes: FLPILCDE_00518

16. succinyldiaminopimelate transaminase (SDPTA), EC 2.6.1.17
   2-oxoglutarate(2-) + N-(3-carboxylatopropionyl)-LL-2,6-diaminopimelate(2-) <=> L-glutamate(1-) + L-2-succinylamino-6-oxoheptanedioate(3-)  (cytosol)
   Genes: FLPILCDE_03759 or FLPILCDE_01702 or FLPILCDE_02143 or FLPILCDE_03035 or FLPILCDE_01314

17. phospho-L-threonine phosphatase (periplasmic) (PTHRpp), EC 3.1.3
   H2O + O-phosphonato-L-threonine(2-) => phosphate + L-threonine zwitterion  (periplasm)
   Genes: FLPILCDE_00049 or FLPILCDE_00732

18. L-allo-Threonine Aldolase (THRA2)
   L-allothreonine zwitterion => acetaldehyde + glycine  (cytosol)
   Genes: FLPILCDE_02956 or FLPILCDE_01277

19. Threonine aldolase (THRA), EC 4.1.2.48, 4.1.2.5
   L-threonine zwitterion => acetaldehyde + glycine  (cytosol)
   Genes: FLPILCDE_02956 or FLPILCDE_01277

Genes: FLPILCDE_00146, FLPILCDE_02874, FLPILCDE_04215, FLPILCDE_00387, FLPILCDE_00360, FLPILCDE_03759, FLPILCDE_01702, FLPILCDE_02143, FLPILCDE_03035, FLPILCDE_01314, FLPILCDE_02882, FLPILCDE_00359, FLPILCDE_04345, FLPILCDE_00014, FLPILCDE_03831, FLPILCDE_03215, FLPILCDE_00049, FLPILCDE_00732, FLPILCDE_00539, FLPILCDE_00131, FLPILCDE_00518, FLPILCDE_02956, FLPILCDE_01277, FLPILCDE_01963, FLPILCDE_04350